BiGGr 562_46750: Transport, Outer Membrane Porin (part 2 of 2)
Organism: Escherichia coli (genome 562.46750)
275 reactions and 8 genes.
The model file names no subsystems; reactions are grouped by the subsystem or pathway that their identifiers have in BiGG, VMH, KEGG or MetaCyc, so a group may be only a fragment of its pathway.

139. mannitol transport via diffusion (extracellular to periplasm)
   D-mannitol [extracellular space] <=> D-mannitol [periplasm]
   Genes: HAKCLJGL_02877 or HAKCLJGL_01610 or HAKCLJGL_04407 or HAKCLJGL_03653

140. glucose 6-phosphate transport via diffusion (extracellular to periplasm)
   D-glucopyranose 6-phosphate(2-) [extracellular space] <=> D-glucopyranose 6-phosphate(2-) [periplasm]
   Genes: HAKCLJGL_04407 or HAKCLJGL_03653 or HAKCLJGL_02877 or HAKCLJGL_01610

141. sodium transport via diffusion (extracellular to periplasm)
   sodium(1+) [extracellular space] <=> sodium(1+) [periplasm]
   Genes: HAKCLJGL_04407 or HAKCLJGL_03653 or HAKCLJGL_02877 or HAKCLJGL_01610

142. molybdate transport via diffusion (extracellular to periplasm)
   molybdate [extracellular space] <=> molybdate [periplasm]
   Genes: HAKCLJGL_04407 or HAKCLJGL_03653 or HAKCLJGL_02877 or HAKCLJGL_01610

143. nickel transport via diffusion (extracellular to periplasm)
   nickel(2+) [extracellular space] <=> nickel(2+) [periplasm]
   Genes: HAKCLJGL_04407 or HAKCLJGL_03653 or HAKCLJGL_02877 or HAKCLJGL_01610

144. Nicotinic acid transport via diffusion (extracellular to periplasm)
   nicotinate [extracellular space] <=> nicotinate [periplasm]
   Genes: HAKCLJGL_04407 or HAKCLJGL_03653 or HAKCLJGL_02877 or HAKCLJGL_01610

145. ammonia transport via diffusion (extracellular to periplasm)
   ammonium [extracellular space] <=> ammonium [periplasm]
   Genes: HAKCLJGL_02877 or HAKCLJGL_01610 or HAKCLJGL_04407 or HAKCLJGL_03653

146. hydrogen peroxide transport via diffusion (external)
   hydrogen peroxide [extracellular space] <=> hydrogen peroxide [periplasm]
   Genes: HAKCLJGL_04407 or HAKCLJGL_03653 or HAKCLJGL_02877 or HAKCLJGL_01610

147. adenine transport via diffusion (extracellular to periplasm)
   adenine [extracellular space] <=> adenine [periplasm]
   Genes: HAKCLJGL_04407 or HAKCLJGL_03653 or HAKCLJGL_02877 or HAKCLJGL_01610

148. arsenite transport via diffusion (extracellular to periplasm)
   arsenite(3-) [extracellular space] <=> arsenite(3-) [periplasm]
   Genes: HAKCLJGL_04407 or HAKCLJGL_03653 or HAKCLJGL_02877 or HAKCLJGL_01610

149. agmatine transport via diffusion (extracellular to periplasm)
   agmatinium(2+) [extracellular space] <=> agmatinium(2+) [periplasm]
   Genes: HAKCLJGL_04407 or HAKCLJGL_03653 or HAKCLJGL_02877 or HAKCLJGL_01610

150. L-alanine transport via diffusion (extracellular to periplasm)
   L-alanine [extracellular space] <=> L-alanine [periplasm]
   Genes: HAKCLJGL_04407 or HAKCLJGL_02877 or HAKCLJGL_01610 or HAKCLJGL_03653

151. beta-alanine transport via diffusion (extracellular to periplasm)
   beta-alanine [extracellular space] <=> beta-alanine [periplasm]
   Genes: HAKCLJGL_04407 or HAKCLJGL_03653 or HAKCLJGL_02877 or HAKCLJGL_01610

152. D-Alanine transport via diffusion (extracellular to periplasm)
   D-alanine [extracellular space] <=> D-alanine [periplasm]
   Genes: HAKCLJGL_04407 or HAKCLJGL_03653 or HAKCLJGL_02877 or HAKCLJGL_01610

153. 2-O-alpha-mannosyl-D-glycerate transport via diffusion (extracellular to periplasm)
   2-(alpha-D-mannosyl)-D-glycerate [extracellular space] <=> 2-(alpha-D-mannosyl)-D-glycerate [periplasm]
   Genes: HAKCLJGL_04407 or HAKCLJGL_03653 or HAKCLJGL_02877 or HAKCLJGL_01610

154. AMP transport via diffusion (extracellular to periplasm)
   adenosine 5'-monophosphate(2-) [extracellular space] <=> adenosine 5'-monophosphate(2-) [periplasm]
   Genes: HAKCLJGL_01610 or HAKCLJGL_04407 or HAKCLJGL_03653 or HAKCLJGL_02877

155. D-fructuronate transport via diffusion (extracellular)
   D-fructofuranuronate [extracellular space] <=> D-fructofuranuronate [periplasm]
   Genes: HAKCLJGL_04407 or HAKCLJGL_03653 or HAKCLJGL_02877 or HAKCLJGL_01610

156. L-arabinose transport via diffusion (extracellular to periplasm)
   aldehydo-L-arabinose [extracellular space] <=> aldehydo-L-arabinose [periplasm]
   Genes: HAKCLJGL_04407 or HAKCLJGL_03653 or HAKCLJGL_02877 or HAKCLJGL_01610

157. L-arginine transport via diffusion (extracellular to periplasm)
   L-argininium(1+) [extracellular space] <=> L-argininium(1+) [periplasm]
   Genes: HAKCLJGL_04407 or HAKCLJGL_03653 or HAKCLJGL_02877 or HAKCLJGL_01610

158. L-ascorbate transport via diffusion (extracellular to periplasm)
   L-ascorbic acid [extracellular space] <=> L-ascorbic acid [periplasm]
   Genes: HAKCLJGL_04407 or HAKCLJGL_03653 or HAKCLJGL_02877 or HAKCLJGL_01610

159. D-glycerate transport via diffusion (extracellular to periplasm)
   D-glycerate [extracellular space] <=> D-glycerate [periplasm]
   Genes: HAKCLJGL_04407 or HAKCLJGL_03653 or HAKCLJGL_02877 or HAKCLJGL_01610

160. Butyrate transport via diffusion (extracellular to periplasm)
   butyrate [extracellular space] <=> butyrate [periplasm]
   Genes: HAKCLJGL_04407 or HAKCLJGL_03653 or HAKCLJGL_02877 or HAKCLJGL_01610

161. choline transport via diffusion (extracellular to periplasm)
   choline [extracellular space] <=> choline [periplasm]
   Genes: HAKCLJGL_04407 or HAKCLJGL_03653 or HAKCLJGL_02877 or HAKCLJGL_01610

162. S-methyl-L-methionine transport via diffusion (extracellular to periplasm)
   S-methyl-L-methionine [extracellular space] <=> S-methyl-L-methionine [periplasm]
   Genes: HAKCLJGL_04407 or HAKCLJGL_03653 or HAKCLJGL_02877 or HAKCLJGL_01610

163. iron (III) transport via diffusion (extracellular to periplasm)
   iron(3+) [extracellular space] <=> iron(3+) [periplasm]
   Genes: HAKCLJGL_04407 or HAKCLJGL_03653 or HAKCLJGL_02877 or HAKCLJGL_01610

164. magnesium (Mg+2) transport via diffusion (extracellular to periplasm)
   magnesium(2+) [extracellular space] <=> magnesium(2+) [periplasm]
   Genes: HAKCLJGL_04407 or HAKCLJGL_03653 or HAKCLJGL_02877 or HAKCLJGL_01610

165. zinc (Zn+2) transport via diffusion (extracellular to periplasm)
   zinc(2+) [extracellular space] <=> zinc(2+) [periplasm]
   Genes: HAKCLJGL_04407 or HAKCLJGL_03653 or HAKCLJGL_02877 or HAKCLJGL_01610

166. cadmium (Cd+2) transport via diffusion (extracellular to periplasm)
   cadmium(2+) [extracellular space] <=> cadmium(2+) [periplasm]
   Genes: HAKCLJGL_04407 or HAKCLJGL_03653 or HAKCLJGL_02877 or HAKCLJGL_01610

167. CO2 transport via diffusion (extracellular to periplasm)
   CO2 [extracellular space] <=> CO2 [periplasm]
   Genes: HAKCLJGL_04407 or HAKCLJGL_03653 or HAKCLJGL_02877 or HAKCLJGL_01610

168. L-carnitine transport via diffusion (extracellular to periplasm)
   (R)-carnitine [extracellular space] <=> (R)-carnitine [periplasm]
   Genes: HAKCLJGL_04407 or HAKCLJGL_03653 or HAKCLJGL_02877 or HAKCLJGL_01610

169. cobalt (Co+2) transport via diffusion (extracellular to periplasm)
   cobalt(2+) [extracellular space] <=> cobalt(2+) [periplasm]
   Genes: HAKCLJGL_04407 or HAKCLJGL_03653 or HAKCLJGL_02877 or HAKCLJGL_01610

170. deoxyinosine transport via diffusion (extracellular to periplasm)
   2'-deoxyinosine [extracellular space] <=> 2'-deoxyinosine [periplasm]
   Genes: HAKCLJGL_04407 or HAKCLJGL_03653 or HAKCLJGL_02877 or HAKCLJGL_01610

171. dIMP transport via diffusion (extracellular to periplasm)
   2'-deoxyinosine 5'-phosphate(2-) [extracellular space] <=> 2'-deoxyinosine 5'-phosphate(2-) [periplasm]
   Genes: HAKCLJGL_04407 or HAKCLJGL_03653 or HAKCLJGL_02877 or HAKCLJGL_01610

172. Dimethyl sulfide transport via diffusion (extracellular to periplasm)
   dimethyl sulfide [extracellular space] <=> dimethyl sulfide [periplasm]
   Genes: HAKCLJGL_04407 or HAKCLJGL_03653 or HAKCLJGL_02877 or HAKCLJGL_01610

173. cytosine transport via diffusion (extracellular to periplasm)
   cytosine [extracellular space] <=> cytosine [periplasm]
   Genes: HAKCLJGL_04407 or HAKCLJGL_03653 or HAKCLJGL_02877 or HAKCLJGL_01610

174. Cyanate transport via diffusion (extracellular to periplasm)
   cyanate [extracellular space] <=> cyanate [periplasm]
   Genes: HAKCLJGL_01610 or HAKCLJGL_04407 or HAKCLJGL_03653 or HAKCLJGL_02877

175. mercury (Hg+2) transport via diffusion (extracellular to periplasm)
   mercury(2+) [extracellular space] <=> mercury(2+) [periplasm]
   Genes: HAKCLJGL_04407 or HAKCLJGL_03653 or HAKCLJGL_02877 or HAKCLJGL_01610

176. xanthosine transport via diffusion (extracellular to periplasm)
   xanthosine [extracellular space] <=> xanthosine [periplasm]
   Genes: HAKCLJGL_04407 or HAKCLJGL_03653 or HAKCLJGL_02877 or HAKCLJGL_01610

177. L-cysteine transport via diffusion (extracellular to periplasm)
   L-cysteine zwitterion [extracellular space] <=> L-cysteine zwitterion [periplasm]
   Genes: HAKCLJGL_04407 or HAKCLJGL_03653 or HAKCLJGL_02877 or HAKCLJGL_01610

178. cytidine transport via diffusion (extracellular to periplasm)
   cytidine [extracellular space] <=> cytidine [periplasm]
   Genes: HAKCLJGL_04407 or HAKCLJGL_03653 or HAKCLJGL_02877 or HAKCLJGL_01610

179. LalaDgluMdapDala (pentapeptide) transport via diffusion (extracellular to periplasm)
   L-alanine-D-glutamate-meso-2,6-diaminoheptanedioate-D-alanine [extracellular space] <=> L-alanine-D-glutamate-meso-2,6-diaminoheptanedioate-D-alanine [periplasm]
   Genes: HAKCLJGL_04407 or HAKCLJGL_03653 or HAKCLJGL_02877 or HAKCLJGL_01610

180. Dihydroxyacetone transport via diffusion (extracellular to periplasm)
   dihydroxyacetone [extracellular space] <=> dihydroxyacetone [periplasm]
   Genes: HAKCLJGL_04407 or HAKCLJGL_03653 or HAKCLJGL_02877 or HAKCLJGL_01610

181. ethanol transport via diffusion (extracellular to periplasm)
   ethanol [extracellular space] <=> ethanol [periplasm]
   Genes: HAKCLJGL_04407 or HAKCLJGL_03653 or HAKCLJGL_02877 or HAKCLJGL_01610

182. Decanoate transport via diffusion (extracellular to periplasm)
   decanoate [extracellular space] <=> decanoate [periplasm]
   Genes: HAKCLJGL_04407 or HAKCLJGL_03653 or HAKCLJGL_02877 or HAKCLJGL_01610

183. acetoacetate transport via diffusion (extracellular to periplasm)
   acetoacetate [extracellular space] <=> acetoacetate [periplasm]
   Genes: HAKCLJGL_04407 or HAKCLJGL_03653 or HAKCLJGL_02877 or HAKCLJGL_01610

184. deoxyguanosine transport via diffusion (extracellular to periplasm)
   2'-deoxyguanosine [extracellular space] <=> 2'-deoxyguanosine [periplasm]
   Genes: HAKCLJGL_04407 or HAKCLJGL_03653 or HAKCLJGL_02877 or HAKCLJGL_01610

185. h2s transport via diffusion (extracellular to periplasm)
   hydrogen sulfide [extracellular space] <=> hydrogen sulfide [periplasm]
   Genes: HAKCLJGL_02877 or HAKCLJGL_01610 or HAKCLJGL_04407 or HAKCLJGL_03653

186. tyramine transport via diffusion (extracellular to periplasm)
   tyraminium [extracellular space] <=> tyraminium [periplasm]
   Genes: HAKCLJGL_04407 or HAKCLJGL_03653 or HAKCLJGL_02877 or HAKCLJGL_01610

187. CMP transport via diffusion (extracellular to periplasm)
   cytidine 5'-monophosphate(2-) [extracellular space] <=> cytidine 5'-monophosphate(2-) [periplasm]
   Genes: HAKCLJGL_04407 or HAKCLJGL_03653 or HAKCLJGL_02877 or HAKCLJGL_01610

188. dUMP transport via diffusion (extracellular to periplasm)
   dUMP(2-) [extracellular space] <=> dUMP(2-) [periplasm]
   Genes: HAKCLJGL_04407 or HAKCLJGL_03653 or HAKCLJGL_02877 or HAKCLJGL_01610

189. XMP transport via diffusion (extracellular to periplasm)
   5'-xanthylate(2-) [extracellular space] <=> 5'-xanthylate(2-) [periplasm]
   Genes: HAKCLJGL_04407 or HAKCLJGL_03653 or HAKCLJGL_02877 or HAKCLJGL_01610

190. LalaDgluMdap (tripeptide) transport via diffusion (extracellular to periplasm)
   L-alanine-D-glutamate-meso-2,6-diaminoheptanedioate [extracellular space] <=> L-alanine-D-glutamate-meso-2,6-diaminoheptanedioate [periplasm]
   Genes: HAKCLJGL_04407 or HAKCLJGL_03653 or HAKCLJGL_02877 or HAKCLJGL_01610

191. GlcNAc-anhMurNAc transport via diffusion (extracellular to periplasm)
   N-Acetyl-D-glucosamine(anhydrous)N-Acetylmuramic acid [extracellular space] <=> N-Acetyl-D-glucosamine(anhydrous)N-Acetylmuramic acid [periplasm]
   Genes: HAKCLJGL_04407 or HAKCLJGL_03653 or HAKCLJGL_02877 or HAKCLJGL_01610

192. formaldehyde transport via diffusion (extracellular to periplasm)
   formaldehyde [extracellular space] <=> formaldehyde [periplasm]
   Genes: HAKCLJGL_04407 or HAKCLJGL_03653 or HAKCLJGL_02877 or HAKCLJGL_01610

193. copper (Cu+2) transport via diffusion (extracellular to periplasm)
   copper(2+) [extracellular space] <=> copper(2+) [periplasm]
   Genes: HAKCLJGL_02877 or HAKCLJGL_01610 or HAKCLJGL_04407 or HAKCLJGL_03653

194. chloride (Cl-1) transport via diffusion (extracellular to periplasm)
   chloride [extracellular space] <=> chloride [periplasm]
   Genes: HAKCLJGL_04407 or HAKCLJGL_03653 or HAKCLJGL_02877 or HAKCLJGL_01610

195. D-cysteine transport via diffusion (extracellular to periplasm)
   D-cysteine zwitterion [extracellular space] <=> D-cysteine zwitterion [periplasm]
   Genes: HAKCLJGL_04407 or HAKCLJGL_03653 or HAKCLJGL_02877 or HAKCLJGL_01610

196. GMP transport via diffusion (extracellular to periplasm)
   guanosine 5'-monophosphate(2-) [extracellular space] <=> guanosine 5'-monophosphate(2-) [periplasm]
   Genes: HAKCLJGL_01610 or HAKCLJGL_04407 or HAKCLJGL_03653 or HAKCLJGL_02877

197. IMP transport via diffusion (extracellular to periplasm)
   IMP(2-) [extracellular space] <=> IMP(2-) [periplasm]
   Genes: HAKCLJGL_04407 or HAKCLJGL_03653 or HAKCLJGL_02877 or HAKCLJGL_01610

198. glycero-3-phospho-1-inositol transport via diffusion (extracellular to periplasm)
   1-(sn-glycero-3-O-phosphonato)-1D-myo-inositol [extracellular space] <=> 1-(sn-glycero-3-O-phosphonato)-1D-myo-inositol [periplasm]
   Genes: HAKCLJGL_04407 or HAKCLJGL_03653 or HAKCLJGL_02877 or HAKCLJGL_01610

199. glycerophoglycerol transport via diffusion (extracellular to periplasm)
   sn-glycero-3-phosphoglycerol(1-) [extracellular space] <=> sn-glycero-3-phosphoglycerol(1-) [periplasm]
   Genes: HAKCLJGL_04407 or HAKCLJGL_03653 or HAKCLJGL_02877 or HAKCLJGL_01610

200. glycero-3-phosphoethanolamine transport via diffusion (extracellular to periplasm)
   glycerophosphatidylethanolamine [extracellular space] <=> glycerophosphatidylethanolamine [periplasm]
   Genes: HAKCLJGL_03653 or HAKCLJGL_02877 or HAKCLJGL_01610 or HAKCLJGL_04407

201. glycero-3-phosphocholine transport via diffusion (extracellular to periplasm)
   choline alfoscerate [extracellular space] <=> choline alfoscerate [periplasm]
   Genes: HAKCLJGL_04407 or HAKCLJGL_03653 or HAKCLJGL_02877 or HAKCLJGL_01610

202. UMP transport via diffusion (extracellular to periplasm)
   uridine 5'-monophosphate(2-) [extracellular space] <=> uridine 5'-monophosphate(2-) [periplasm]
   Genes: HAKCLJGL_03653 or HAKCLJGL_02877 or HAKCLJGL_01610 or HAKCLJGL_04407

203. D-glucose 1-phosphate transport via diffusion
   D-glucopyranose 1-phosphate(2-) [extracellular space] <=> D-glucopyranose 1-phosphate(2-) [periplasm]
   Genes: HAKCLJGL_04407 or HAKCLJGL_03653 or HAKCLJGL_02877 or HAKCLJGL_01610

204. shikimate transport via diffusion (extracellular to periplasm)
   shikimate [extracellular space] <=> shikimate [periplasm]
   Genes: HAKCLJGL_04407 or HAKCLJGL_03653 or HAKCLJGL_02877 or HAKCLJGL_01610

205. Manganese (Mn+2) transport via diffusion (extracellular to periplasm)
   manganese(2+) [extracellular space] <=> manganese(2+) [periplasm]
   Genes: HAKCLJGL_04407 or HAKCLJGL_03653 or HAKCLJGL_02877 or HAKCLJGL_01610

206. D-galactose 1-phosphate transport via diffusion (extracellular to periplasm)
   alpha-D-galactose 1-phosphate(2-) [extracellular space] <=> alpha-D-galactose 1-phosphate(2-) [periplasm]
   Genes: HAKCLJGL_04407 or HAKCLJGL_03653 or HAKCLJGL_02877 or HAKCLJGL_01610

207. superoxide anion transport via diffusion (extracellular to periplasm)
   superoxide [extracellular space] <=> superoxide [periplasm]
   Genes: HAKCLJGL_02877 or HAKCLJGL_01610 or HAKCLJGL_04407 or HAKCLJGL_03653

208. L-homoserine transport via diffusion (extracellular to periplasm)
   L-homoserine [extracellular space] <=> L-homoserine [periplasm]
   Genes: HAKCLJGL_04407 or HAKCLJGL_03653 or HAKCLJGL_02877 or HAKCLJGL_01610

209. SO2 transport via diffusion (extracellular to periplasm)
   sulfur dioxide [extracellular space] <=> sulfur dioxide [periplasm]
   Genes: HAKCLJGL_04407 or HAKCLJGL_03653 or HAKCLJGL_02877 or HAKCLJGL_01610

210. dAMP transport via diffusion (extracellular to periplasm)
   2'-deoxyadenosine 5'-monophosphate(2-) [extracellular space] <=> 2'-deoxyadenosine 5'-monophosphate(2-) [periplasm]
   Genes: HAKCLJGL_04407 or HAKCLJGL_03653 or HAKCLJGL_02877 or HAKCLJGL_01610

211. dCMP transport via diffusion (extracellular to periplasm)
   2'-deoxycytosine 5'-monophosphate(2-) [extracellular space] <=> 2'-deoxycytosine 5'-monophosphate(2-) [periplasm]
   Genes: HAKCLJGL_04407 or HAKCLJGL_03653 or HAKCLJGL_02877 or HAKCLJGL_01610

212. dGMP transport via diffusion (extracellular to periplasm)
   2'-deoxyguanosine 5'-monophosphate(2-) [extracellular space] <=> 2'-deoxyguanosine 5'-monophosphate(2-) [periplasm]
   Genes: HAKCLJGL_04407 or HAKCLJGL_03653 or HAKCLJGL_02877 or HAKCLJGL_01610

213. dTMP transport via diffusion (extracellular to periplasm)
   dTMP(2-) [extracellular space] <=> dTMP(2-) [periplasm]
   Genes: HAKCLJGL_04407 or HAKCLJGL_03653 or HAKCLJGL_02877 or HAKCLJGL_01610

214. O-Acetyl-L-serine transport via diffusion (extracellular to periplasm)
   O-acetyl-L-serine [extracellular space] <=> O-acetyl-L-serine [periplasm]
   Genes: HAKCLJGL_02877 or HAKCLJGL_01610 or HAKCLJGL_04407 or HAKCLJGL_03653

215. D-alanyl-D-alanine (DalaDala) transport via diffusion (extracellular to periplasm)
   D-alanyl-D-alanine zwitterion [extracellular space] <=> D-alanyl-D-alanine zwitterion [periplasm]
   Genes: HAKCLJGL_04407 or HAKCLJGL_03653 or HAKCLJGL_02877 or HAKCLJGL_01610

216. Malate transport via diffusion (extracellular to periplasm)
   (S)-malate(2-) [extracellular space] <=> (S)-malate(2-) [periplasm]
   Genes: HAKCLJGL_04407 or HAKCLJGL_03653 or HAKCLJGL_02877 or HAKCLJGL_01610

217. nitrate transport via diffusion (extracellular to periplasm)
   nitrate [extracellular space] <=> nitrate [periplasm]
   Genes: HAKCLJGL_02877 or HAKCLJGL_04407 or HAKCLJGL_03653 or HAKCLJGL_01610

218. ribose transport via diffusion (extracellular to periplasm)
   D-ribofuranose [extracellular space] <=> D-ribofuranose [periplasm]
   Genes: HAKCLJGL_04407 or HAKCLJGL_03653 or HAKCLJGL_02877 or HAKCLJGL_01610

219. Thiamine transport via diffusion (extracellular to periplasm)
   thiamine(1+) [extracellular space] <=> thiamine(1+) [periplasm]
   Genes: HAKCLJGL_04407 or HAKCLJGL_03653 or HAKCLJGL_02877 or HAKCLJGL_01610

220. L-xylulose transport via diffusion (extracellular to periplasm)
   L-xylulose [extracellular space] <=> L-xylulose [periplasm]
   Genes: HAKCLJGL_04407 or HAKCLJGL_03653 or HAKCLJGL_02877 or HAKCLJGL_01610

221. Allose transport via diffusion (extracellular to periplasm)
   aldehydo-D-allose [extracellular space] <=> aldehydo-D-allose [periplasm]
   Genes: HAKCLJGL_03653 or HAKCLJGL_04407 or HAKCLJGL_02877 or HAKCLJGL_01610

222. dihydroxyphenylacetaldehyde transport via diffusion (extracellular to periplasm)
   3,4-dihydroxyphenylacetaldehyde [extracellular space] <=> 3,4-dihydroxyphenylacetaldehyde [periplasm]
   Genes: HAKCLJGL_04407 or HAKCLJGL_03653 or HAKCLJGL_02877 or HAKCLJGL_01610

223. L-proline transport via diffusion (extracellular to periplasm)
   L-proline [extracellular space] <=> L-proline [periplasm]
   Genes: HAKCLJGL_02877 or HAKCLJGL_01610 or HAKCLJGL_04407 or HAKCLJGL_03653

224. 2,3-diaminopropionate transport via diffusion
   2,3-diaminopropionate [extracellular space] <=> 2,3-diaminopropionate [periplasm]
   Genes: HAKCLJGL_04407 or HAKCLJGL_03653 or HAKCLJGL_02877 or HAKCLJGL_01610

225. guanosine transport via diffusion (extracellular to periplasm)
   guanosine [extracellular space] <=> guanosine [periplasm]
   Genes: HAKCLJGL_04407 or HAKCLJGL_03653 or HAKCLJGL_02877 or HAKCLJGL_01610

226. D-sorbitol transport via diffusion (extracellular to periplasm)
   D-glucitol [extracellular space] <=> D-glucitol [periplasm]
   Genes: HAKCLJGL_04407 or HAKCLJGL_03653 or HAKCLJGL_02877 or HAKCLJGL_01610

227. formate transport via diffusion (extracellular to periplasm)
   formate [extracellular space] <=> formate [periplasm]
   Genes: HAKCLJGL_04407 or HAKCLJGL_03653 or HAKCLJGL_02877 or HAKCLJGL_01610

228. glucose transport via diffusion (extracellular to periplasm)
   D-glucopyranose [extracellular space] <=> D-glucopyranose [periplasm]
   Genes: HAKCLJGL_04407 or HAKCLJGL_03653 or HAKCLJGL_02877 or HAKCLJGL_01610

229. alpha-ketoglutarate transport via diffusion (extracellular to periplasm)
   2-oxoglutarate(2-) [extracellular space] <=> 2-oxoglutarate(2-) [periplasm]
   Genes: HAKCLJGL_04407 or HAKCLJGL_03653 or HAKCLJGL_02877 or HAKCLJGL_01610

230. allantoin transport via diffusion (extracellular to periplasm)
   1-(5-hydroxy-2-oxo-2,3-dihydroimidazol-4-yl)urea [extracellular space] <=> 1-(5-hydroxy-2-oxo-2,3-dihydroimidazol-4-yl)urea [periplasm]
   Genes: HAKCLJGL_04407 or HAKCLJGL_03653 or HAKCLJGL_02877 or HAKCLJGL_01610

231. L-asparagine transport via diffusion (extracellular to periplasm)
   L-asparagine [extracellular space] <=> L-asparagine [periplasm]
   Genes: HAKCLJGL_04407 or HAKCLJGL_03653 or HAKCLJGL_02877 or HAKCLJGL_01610

232. propanal transport via diffusion (extracellular to periplasm)
   propanal [extracellular space] <=> propanal [periplasm]
   Genes: HAKCLJGL_04407 or HAKCLJGL_03653 or HAKCLJGL_02877 or HAKCLJGL_01610

233. calcium (Ca+2) transport via diffusion (extracellular to periplasm), EC 3.6.3.8
   calcium(2+) [extracellular space] <=> calcium(2+) [periplasm]
   Genes: HAKCLJGL_04407 or HAKCLJGL_03653 or HAKCLJGL_02877 or HAKCLJGL_01610

234. copper (Cu+1) transport via diffusion (extracellular to periplasm)
   copper(1+) [extracellular space] <=> copper(1+) [periplasm]
   Genes: HAKCLJGL_04407 or HAKCLJGL_03653 or HAKCLJGL_02877 or HAKCLJGL_01610

235. (R)-Propane-1,2-diol transport via diffusion (extracellular to periplasm)
   (R)-propane-1,2-diol [extracellular space] <=> (R)-propane-1,2-diol [periplasm]
   Genes: HAKCLJGL_04407 or HAKCLJGL_03653 or HAKCLJGL_02877 or HAKCLJGL_01610

236. L-Prolinylglycine transport via diffusion (extracellular to periplasm)
   L-prolinylglycine zwitterion [extracellular space] <=> L-prolinylglycine zwitterion [periplasm]
   Genes: HAKCLJGL_04407 or HAKCLJGL_03653 or HAKCLJGL_02877 or HAKCLJGL_01610

237. fructose 6-phosphate transport via diffusion (extracellular to periplasm)
   beta-D-fructofuranose 6-phosphate(2-) [extracellular space] <=> beta-D-fructofuranose 6-phosphate(2-) [periplasm]
   Genes: HAKCLJGL_04407 or HAKCLJGL_03653 or HAKCLJGL_02877 or HAKCLJGL_01610

238. D-glucosamine 6-phosphate transport via diffusion (extracellular to periplasm)
   alpha-D-glucosamine 6-phosphate(1-) [extracellular space] <=> alpha-D-glucosamine 6-phosphate(1-) [periplasm]
   Genes: HAKCLJGL_04407 or HAKCLJGL_03653 or HAKCLJGL_02877 or HAKCLJGL_01610

239. L-Cysteinylglycine transport via diffusion (extracellular to periplasm)
   L-cysteinylglycine zwitterion [extracellular space] <=> L-cysteinylglycine zwitterion [periplasm]
   Genes: HAKCLJGL_04407 or HAKCLJGL_03653 or HAKCLJGL_02877 or HAKCLJGL_01610

240. glutathione (ox) transport via diffusion (extracellular to periplasm)
   glutathione disulfide(2-) [extracellular space] <=> glutathione disulfide(2-) [periplasm]
   Genes: HAKCLJGL_04407 or HAKCLJGL_03653 or HAKCLJGL_02877 or HAKCLJGL_01610

241. glutathione transport via diffusion (extracellular to periplasm)
   glutathionate(1-) [extracellular space] <=> glutathionate(1-) [periplasm]
   Genes: HAKCLJGL_04407 or HAKCLJGL_03653 or HAKCLJGL_02877 or HAKCLJGL_01610

242. L-galactonate transport via diffusion (extracellular to periplasm)
   L-galactonate [extracellular space] <=> L-galactonate [periplasm]
   Genes: HAKCLJGL_01610 or HAKCLJGL_02877 or HAKCLJGL_03653 or HAKCLJGL_04407

243. D-Malate transport via diffusion (extracellular to periplasm)
   (R)-malate(2-) [extracellular space] <=> (R)-malate(2-) [periplasm]
   Genes: HAKCLJGL_02877 or HAKCLJGL_01610 or HAKCLJGL_04407 or HAKCLJGL_03653

244. Orotate transport via diffusion (extracellular to periplasm)
   orotate [extracellular space] <=> orotate [periplasm]
   Genes: HAKCLJGL_02877 or HAKCLJGL_03653 or HAKCLJGL_01610 or HAKCLJGL_04407

245. 5-Dehydro-D-gluconate transport via diffusion (extracellular to periplasm)
   5-dehydro-D-gluconate [extracellular space] <=> 5-dehydro-D-gluconate [periplasm]
   Genes: HAKCLJGL_02877 or HAKCLJGL_04407 or HAKCLJGL_03653 or HAKCLJGL_01610

246. tungstate transport via diffusion (extracellular to periplasm)
   tungstate [extracellular space] <=> tungstate [periplasm]
   Genes: HAKCLJGL_03653 or HAKCLJGL_01610 or HAKCLJGL_02877 or HAKCLJGL_04407

247. 5-Methylthio-D-ribose transport via proton diffusion (extracellular to periplasm)
   S-methyl-5-thio-D-ribofuranose [extracellular space] <=> S-methyl-5-thio-D-ribofuranose [periplasm]
   Genes: HAKCLJGL_02877 or HAKCLJGL_03653 or HAKCLJGL_01610 or HAKCLJGL_04407

248. propionate transport via diffusion
   propionate [extracellular space] <=> propionate [periplasm]
   Genes: HAKCLJGL_04407 or HAKCLJGL_02877 or HAKCLJGL_03653 or HAKCLJGL_01610

249. psicoselysine transporter via diffusion (extracellular)
   psicosyllysine(1+) [extracellular space] <=> psicosyllysine(1+) [periplasm]
   Genes: HAKCLJGL_03653 or HAKCLJGL_01610 or HAKCLJGL_02877 or HAKCLJGL_04407

250. thymine transport via diffusion (extracellular to periplasm)
   thymine [extracellular space] <=> thymine [periplasm]
   Genes: HAKCLJGL_04407 or HAKCLJGL_02877 or HAKCLJGL_01610 or HAKCLJGL_03653

251. L-alanyl-D-glutamate transport via diffusion (extracellular to periplasm)
   L-alanyl-D-glutamate(1-) [extracellular space] <=> L-alanyl-D-glutamate(1-) [periplasm]
   Genes: HAKCLJGL_01610 or HAKCLJGL_02877 or HAKCLJGL_04407 or HAKCLJGL_03653

252. 3-hydroxypropionate transport via diffusion (extracellular to periplasm)
   3-hydroxypropionate [extracellular space] <=> 3-hydroxypropionate [periplasm]
   Genes: HAKCLJGL_02877 or HAKCLJGL_03653 or HAKCLJGL_01610 or HAKCLJGL_04407

253. Minocycline transport via diffusion (extracellular to periplasm)
   minocycline zwitterion [extracellular space] <=> minocycline zwitterion [periplasm]
   Genes: HAKCLJGL_02877 or HAKCLJGL_04407 or HAKCLJGL_03653 or HAKCLJGL_01610

254. Doxorubicin transport via diffusion (extracellular to periplasm)
   doxorubicin [extracellular space] <=> doxorubicin [periplasm]
   Genes: HAKCLJGL_03653 or HAKCLJGL_01610 or HAKCLJGL_02877 or HAKCLJGL_04407

255. selenate transport via diffusion (extracellular to periplasm)
   selenate [extracellular space] <=> selenate [periplasm]
   Genes: HAKCLJGL_02877 or HAKCLJGL_03653 or HAKCLJGL_01610 or HAKCLJGL_04407

256. Methanol transport via diffusion (extracellular to periplasm)
   methanol [extracellular space] <=> methanol [periplasm]
   Genes: HAKCLJGL_03653 or HAKCLJGL_02877 or HAKCLJGL_01610 or HAKCLJGL_04407

257. Tetracycline transport via diffusion (extracellular to periplasm)
   tetracycline zwitterion [extracellular space] <=> tetracycline zwitterion [periplasm]
   Genes: HAKCLJGL_03653 or HAKCLJGL_04407 or HAKCLJGL_02877 or HAKCLJGL_01610

258. Chloramphenicol transport via diffusion (extracellular to periplasm)
   chloramphenicol [extracellular space] <=> chloramphenicol [periplasm]
   Genes: HAKCLJGL_01610 or HAKCLJGL_03653 or HAKCLJGL_02877 or HAKCLJGL_04407

259. L-alanyl-L-glutamate transport via diffusion (extracellular to periplasm)
   L-alanyl-L-glutamate(1-) [extracellular space] <=> L-alanyl-L-glutamate(1-) [periplasm]
   Genes: HAKCLJGL_02877 or HAKCLJGL_04407 or HAKCLJGL_03653 or HAKCLJGL_01610

260. selenite transport via diffusion (extracellular to periplasm)
   selenite(2-) [extracellular space] <=> selenite(2-) [periplasm]
   Genes: HAKCLJGL_02877 or HAKCLJGL_03653 or HAKCLJGL_01610 or HAKCLJGL_04407

261. D-tartrate transport via diffusion (extracellular to periplasm)
   D-tartrate(2-) [extracellular space] <=> D-tartrate(2-) [periplasm]
   Genes: HAKCLJGL_02877 or HAKCLJGL_01610 or HAKCLJGL_04407 or HAKCLJGL_03653

262. Biotin transport via diffusion (extracellular to periplasm)
   biotinate [extracellular space] <=> biotinate [periplasm]
   Genes: HAKCLJGL_01610 or HAKCLJGL_02877 or HAKCLJGL_04407 or HAKCLJGL_03653

263. arbutin transport via diffusion (extracellular to periplasm)
   hydroquinone O-beta-D-glucopyranoside [extracellular space] => hydroquinone O-beta-D-glucopyranoside [periplasm]
   Genes: HAKCLJGL_01610 or HAKCLJGL_03653 or HAKCLJGL_02877 or HAKCLJGL_04407

264. pyridoxal transport via diffusion (extracellular)
   pyridoxal [extracellular space] <=> pyridoxal [periplasm]
   Genes: HAKCLJGL_01610 or HAKCLJGL_03653 or HAKCLJGL_02877 or HAKCLJGL_04407

265. pyridoxine transport via diffusion (extracellular)
   pyridoxine [extracellular space] <=> pyridoxine [periplasm]
   Genes: HAKCLJGL_01610 or HAKCLJGL_03653 or HAKCLJGL_02877 or HAKCLJGL_04407

266. D-xylonate transport via diffusion (extracellular)
   D-xylonate [extracellular space] <=> D-xylonate [periplasm]
   Genes: HAKCLJGL_02877 or HAKCLJGL_03653 or HAKCLJGL_01610

267. pyridoxamine transport via diffusion (extracellular)
   pyridoxaminium(1+) [extracellular space] <=> pyridoxaminium(1+) [periplasm]
   Genes: HAKCLJGL_01610 or HAKCLJGL_03653 or HAKCLJGL_02877 or HAKCLJGL_04407

268. Pseudouridine transport via diffusion (extracellular to periplasm)
   pseudouridine [extracellular space] <=> pseudouridine [periplasm]
   Genes: HAKCLJGL_03653 or HAKCLJGL_02877 or HAKCLJGL_01610 or HAKCLJGL_04407

269. chitobiose transport via diffusion (extracellular to periplasm)
   N,N'-diacetylchitobiose [extracellular space] <=> N,N'-diacetylchitobiose [periplasm]
   Genes: HAKCLJGL_01610 or HAKCLJGL_03653 or HAKCLJGL_02877 or HAKCLJGL_04407 or HAKCLJGL_03960

270. D-carnitine transport via diffusion (extracellular to periplasm)
   (S)-carnitine [extracellular space] <=> (S)-carnitine [periplasm]
   Genes: HAKCLJGL_02877 or HAKCLJGL_01610 or HAKCLJGL_04407 or HAKCLJGL_03653

271. uric acid transport
   7H-purine-2,6,8-triol [extracellular space] <=> 7H-purine-2,6,8-triol [periplasm]
   Genes: HAKCLJGL_01610 or HAKCLJGL_04407 or HAKCLJGL_03653 or HAKCLJGL_02877

272. Fluoride transport via diffusion
   fluoride [periplasm] <=> fluoride [extracellular space]
   Genes: HAKCLJGL_04407 or HAKCLJGL_03653 or HAKCLJGL_01610 or HAKCLJGL_02877

273. L cystine transport via diffusion extracellular to periplasm
   L-cystine [extracellular space] <=> L-cystine [periplasm]
   Genes: HAKCLJGL_03653 or HAKCLJGL_04407 or HAKCLJGL_02877 or HAKCLJGL_01610

274. Fusidic acid transport via diffusion (extracellular to periplasm)
   Fusidic acid [extracellular space] <=> Fusidic acid [periplasm]
   Genes: HAKCLJGL_01610 or HAKCLJGL_03653 or HAKCLJGL_02877 or HAKCLJGL_04407

275. Quinate transport via diffusion (extracellular to periplasm)
   (-)-quinic acid [extracellular space] <=> (-)-quinic acid [periplasm]
   Genes: HAKCLJGL_01610 or HAKCLJGL_02877 or HAKCLJGL_04407 or HAKCLJGL_03653